Organism: Saccharomyces cerevisiae S288C
Source: YMDB

Proteins:
Probable 1-acyl-sn-glycerol-3-phosphate acyltransferase (SLC1, YDL052C, P33333); Glycerol-3-phosphate O-acyltransferase 1 (GPT1, YBL011W, P32784); Glycerol-3-phosphate O-acyltransferase 2 (GPT2, YKR067W, P36148); Lysophospholipid acyltransferase (ALE1, YOR175C, Q08548); CDP-diacylglycerol--glycerol-3-phosphate 3-phosphatidyltransferase (PGS1, YCL004W, P25578); Phosphatidate cytidylyltransferase (CDS1, YBR029C, P38221); Cardiolipin synthase (CRD1, YDL142C, Q07560); Lipase 5 (TGL5, YOR081C, Q12043); Lipase 4 (TGL4, YKR089C, P36165); Phosphatidylglycerophosphatase GEP4, mitochondrial (GEP4, YHR100C, P38812); Taz1p (N1NWI7); Cld1p (N1P9W4); Mitochondrial distribution and morphology protein 35 (MDM35, YKL053C-A, O60200); Mitochondrial distribution and morphology protein 10 (MDM10, YAL010C, P18409); Maintenance of mitochondrial morphology protein 1 (MMM1, YLL006W, P41800); Mitochondrial distribution and morphology protein 34 (MDM34, YGL219C, P53083); Phosphatidate cytidylyltransferase, mitochondrial (TAM41, YGR046W, P53230); Protein UPS1, mitochondrial (UPS1, YLR193C, Q05776); Lysophosphatidic acid:oleoyl-CoA acyltransferase 1 (LOA1, YPR139C, Q06508); Mitochondrial distribution and morphology protein 12 (MDM12, YOL009C, Q92328)

Metabolites:
Coenzyme A; Glycerol 3-phosphate; Pyrophosphate; LPA(16:0/0:0); Cytidine triphosphate; Palmityl-CoA; Dihydroxyacetone phosphate; Cytidine monophosphate; NADPH; NADP; hexadec-2-enoyl-CoA; palmitoyl-CoA; hydron; water; phosphate; PA(16:0/16:1(9Z)); CL(10:0/16:0/16:1(9Z)/22:1(9Z)); 1-MLCL(0:0/10:0/16:0/16:1(9Z)); 2-MLCL(10:0/16:0/16:1(9Z)/0:0); CDP-DG(10:0/16:0); CDP-DG(16:1(9Z)/22:1(9Z)); PA(10:0/16:0); PGP(16:0/16:0); PG(16:0/16:0); Glycerone phosphate

Reactions of these enzymes among the pathway's metabolites:
1. PA(10:0/16:0) + Hydrogen Ion + Cytidine triphosphate => Pyrophosphate + CDP-DG(10:0/16:0); enzyme: Phosphatidate cytidylyltransferase (CDS1), Phosphatidate cytidylyltransferase, mitochondrial (TAM41)
2. CDP-DG(10:0/16:0) + Glycerol 3-phosphate => PGP(16:0/16:0) + Hydrogen Ion + Cytidine monophosphate; enzyme: CDP-diacylglycerol--glycerol-3-phosphate 3-phosphatidyltransferase (PGS1)
3. PGP(16:0/16:0) + water => phosphate + PG(16:0/16:0); enzyme: Phosphatidylglycerophosphatase GEP4, mitochondrial (GEP4)
4. PG(16:0/16:0) + CDP-DG(16:1(9Z)/22:1(9Z)) => Cytidine monophosphate + Hydrogen Ion + CL(10:0/16:0/16:1(9Z)/22:1(9Z)); enzyme: Cardiolipin synthase (CRD1)
5. CL(10:0/16:0/16:1(9Z)/22:1(9Z)) => 1-MLCL(0:0/10:0/16:0/16:1(9Z)); enzyme: Cld1p (N1P9W4)
6. 2-MLCL(10:0/16:0/16:1(9Z)/0:0) => CL(10:0/16:0/16:1(9Z)/22:1(9Z)); enzyme: Taz1p (N1NWI7)

Pathway: Cardiolipin Biosynthesis CL(10:0/16:0/16:1(9Z)/22:1(9Z)) (PW005210)